Nucleotide metabolism - Trichoderma asperellum
KEGG pathway tasp01232
Organism: Trichoderma asperellum (Eukaryotes > Fungi > Ascomycetes > Sordariomycetes)
Genes are placed on KEGG's reference pathway by orthology. The organism may not use every step.
Class: Pathway map

Deoxyribonucleotide biosynthesis, ADP/GDP/CDP/UDP => dATP/dGTP/dCTP/dUTP (module M00053, complete in this genome)
1) ADP => dADP. dADP + Thioredoxin disulfide + H2O <=> Thioredoxin + ADP (R02017, EC 1.17.4.1). Catalysed by ribonucleoside-diphosphate reductase subunit M1: RNR1 (36613536); ribonucleoside-diphosphate reductase subunit M2: RNR2 (36609283).
2) dADP <=> dATP. ATP + dADP <=> ADP + dATP (R01137, EC 2.7.4.6). Catalysed by nucleoside-diphosphate kinase: NDK1 (36612041).
3) New starting compound: GDP => dGDP. dGDP + Thioredoxin disulfide + H2O <=> GDP + Thioredoxin (R02019, EC 1.17.4.1). Catalysed by ribonucleoside-diphosphate reductase subunit M1: RNR1; ribonucleoside-diphosphate reductase subunit M2: RNR2.
4) dGDP <=> dGTP. ATP + dGDP <=> ADP + dGTP (R01857, EC 2.7.4.6). Catalysed by nucleoside-diphosphate kinase: NDK1.
5) New starting compound: CDP => dCDP. dCDP + Thioredoxin disulfide + H2O <=> Thioredoxin + CDP (R02024, EC 1.17.4.1). Catalysed by ribonucleoside-diphosphate reductase subunit M1: RNR1; ribonucleoside-diphosphate reductase subunit M2: RNR2.
6) dCDP <=> dCTP. ATP + dCDP <=> ADP + dCTP (R02326, EC 2.7.4.6). Catalysed by nucleoside-diphosphate kinase: NDK1.
7) New starting compound: UDP <=> dUDP. dUDP + Thioredoxin disulfide + H2O <=> Thioredoxin + UDP (R02018, EC 1.17.4.1). Catalysed by ribonucleoside-diphosphate reductase subunit M1: RNR1; ribonucleoside-diphosphate reductase subunit M2: RNR2.
8) dUDP <=> dUTP. ATP + dUDP <=> ADP + dUTP (R02331, EC 2.7.4.6). Catalysed by nucleoside-diphosphate kinase: NDK1.

Pyrimidine deoxyribonucleotide biosynthesis, UDP => dTTP (module M00938, complete in this genome)
1) UDP <=> dUDP. Reaction R02018 (RNR1, RNR2), as in step 7 of module M00053.
2) dUDP <=> dUTP. Reaction R02331 (NDK1), as in step 8 of module M00053.
3) dUTP => dUMP. dUTP + H2O <=> dUMP + Diphosphate (R02100, EC 3.6.1.23). Catalysed by dUTP diphosphatase: DUT1 (36608830), TrAFT101_008171 (36616351).
4) dUMP => dTMP. dUMP + 5,10-Methylenetetrahydrofolate <=> Dihydrofolate + dTMP (R02101, EC 2.1.1.45). Catalysed by thymidylate synthase: TMP1 (36618174).
5) dTMP => dTDP. ATP + dTMP <=> ADP + dTDP (R02094, EC 2.7.4.9). Catalysed by dTMP kinase: TrAFT101_008315 (36610790).
6) dTDP <=> dTTP. ATP + dTDP <=> ADP + dTTP (R02093, EC 2.7.4.6). Catalysed by nucleoside-diphosphate kinase: NDK1.

Adenine ribonucleotide biosynthesis, IMP => ADP,ATP (module M00049, complete in this genome)
1) IMP => N6-(1,2-Dicarboxyethyl)-AMP. GTP + IMP + L-Aspartate <=> GDP + Orthophosphate + N6-(1,2-Dicarboxyethyl)-AMP (R01135, EC 6.3.4.4). Catalysed by adenylosuccinate synthase: TrAFT101_007088 (36609030).
2) N6-(1,2-Dicarboxyethyl)-AMP => AMP. N6-(1,2-Dicarboxyethyl)-AMP <=> Fumarate + AMP (R01083, EC 4.3.2.2). Catalysed by adenylosuccinate lyase: TrAFT101_010926 (36617096).
3) AMP <=> ADP. ATP + AMP <=> 2 ADP (R00127, EC 2.7.4.3). Catalysed by adenylate kinase: ADK1 (36615213); adenylate kinase: TrAFT101_009077 (36609621). Alternatively: Nucleoside triphosphate + AMP <=> NDP + ADP (R00333, EC 2.7.4.10). Catalysed by nucleoside-triphosphate--adenylate kinase: TrAFT101_005978 (36618186).
4) ADP <=> ATP. ATP + NDP <=> ADP + Nucleoside triphosphate (R00331, EC 2.7.4.6). Catalysed by nucleoside-diphosphate kinase: NDK1.

Guanine ribonucleotide biosynthesis, IMP => GDP,GTP (module M00050, complete in this genome)
1) IMP => Xanthosine 5'-phosphate. IMP + NAD+ + H2O <=> Xanthosine 5'-phosphate + NADH + H+ (R01130, EC 1.1.1.205). Catalysed by IMP dehydrogenase: TrAFT101_005789 (36615048).
2) Xanthosine 5'-phosphate => GMP. ATP + Xanthosine 5'-phosphate + Ammonia <=> AMP + Diphosphate + GMP (R01230, EC 6.3.5.2). Catalysed by GMP synthase (glutamine-hydrolysing): GUA1_1 (36619273). Alternatively: ATP + Xanthosine 5'-phosphate + L-Glutamine + H2O <=> AMP + Diphosphate + GMP + L-Glutamate (R01231, EC 6.3.5.2). Catalysed by GMP synthase (glutamine-hydrolysing): GUA1_1.
3) GMP <=> GDP. ATP + GMP <=> ADP + GDP (R00332, EC 2.7.4.8). Catalysed by guanylate kinase: TrAFT101_003555 (36614144).
4) GDP <=> GTP. ATP + GDP <=> ADP + GTP (R00330, EC 2.7.4.6). Catalysed by nucleoside-diphosphate kinase: NDK1.

Pyrimidine ribonucleotide biosynthesis, UMP => UDP/UTP,CDP/CTP (module M00052, complete in this genome)
1) UMP <=> UDP. ATP + UMP <=> ADP + UDP (R00158, EC 2.7.4.14). Catalysed by UMP-CMP kinase: TrAFT101_002453 (36614701), URA6 (36615669).
2) UDP <=> UTP. ATP + UDP <=> ADP + UTP (R00156, EC 2.7.4.6). Catalysed by nucleoside-diphosphate kinase: NDK1.
3) UTP => CTP. ATP + UTP + Ammonia <=> ADP + Orthophosphate + CTP (R00571, EC 6.3.4.2). Catalysed by CTP synthase: URA7_2 (90967058). Alternatively: ATP + UTP + L-Glutamine + H2O <=> ADP + Orthophosphate + CTP + L-Glutamate (R00573, EC 6.3.4.2). Catalysed by CTP synthase: URA7_2.
4) CTP <=> CDP. ATP + CDP <=> ADP + CTP (R00570, EC 2.7.4.6). Catalysed by nucleoside-diphosphate kinase: NDK1.

Adenine ribonucleotide degradation, AMP => Urate (module M00958, partly present)
1) AMP => IMP. AMP + H2O <=> IMP + Ammonia (R00181, EC 3.5.4.6). Catalysed by AMP deaminase: TrAFT101_007443 (36609447), AMD1 (36615157).
2) IMP => Inosine. IMP + H2O <=> Inosine + Orthophosphate (R01126, EC 3.1.3.99, 3.1.3.-). Catalysed by IMP and pyridine-specific 5'-nucleotidase: ISN1 (36615774).
3) From the substrate of step 1: AMP => Adenosine. Reaction R00183. No gene is listed for this step.
4) Adenosine => Inosine. Adenosine + H2O <=> Inosine + Ammonia (R01560, EC 3.5.4.4). Catalysed by adenosine deaminase CECR1: TrAFT101_006607 (36608948), TrAFT101_006971 (36610343), TrAFT101_010593 (36610463).
5) Inosine <=> Hypoxanthine. Reaction R01863. No gene is listed for this step.
6) Hypoxanthine => Xanthine. Hypoxanthine + NAD+ + H2O <=> Xanthine + NADH + H+ (R01768, EC 1.17.1.4). Catalysed by xanthine dehydrogenase/oxidase: TrAFT101_004901 (36610270). Alternatively: Hypoxanthine + Oxygen + H2O <=> Xanthine + Hydrogen peroxide (R01769, EC 1.17.3.2). Catalysed by xanthine dehydrogenase/oxidase: TrAFT101_004901.
7) Xanthine => Urate. Xanthine + NAD+ + H2O <=> Urate + NADH + H+ (R02103, EC 1.17.1.4). Catalysed by xanthine dehydrogenase/oxidase: TrAFT101_004901. Alternatively: Xanthine + H2O + Oxygen <=> Urate + Hydrogen peroxide (R02107, EC 1.17.3.2). Catalysed by xanthine dehydrogenase/oxidase: TrAFT101_004901.

Further reactions
- Guanine => Xanthine. Guanine + H2O <=> Xanthine + Ammonia (R01676, EC 3.5.4.3). Catalysed by guanine deaminase: TrAFT101_001273 (36610625), TrAFT101_009290 (36617400).
- Adenine <=> AMP. AMP + Diphosphate <=> Adenine + 5-Phospho-alpha-D-ribose 1-diphosphate (R00190, EC 2.4.2.7). Catalysed by adenine phosphoribosyltransferase: TrAFT101_005652 (36608558).
- Adenine => Hypoxanthine. Adenine + H2O <=> Hypoxanthine + Ammonia (R01244, EC 3.5.4.2). Catalysed by adenine deaminase: TrAFT101_004645 (36610926).
- dGMP => Deoxyguanosine. dGMP + H2O <=> Deoxyguanosine + Orthophosphate (R01968, EC 3.1.3.89). Catalysed by 5'-deoxynucleotidase: TrAFT101_009728 (36618115).
- dGMP <=> dGDP. ATP + dGMP <=> ADP + dGDP (R02090, EC 2.7.4.8). Catalysed by guanylate kinase: TrAFT101_003555.
- Uracil => UMP. UMP + Diphosphate <=> Uracil + 5-Phospho-alpha-D-ribose 1-diphosphate (R00966, EC 2.4.2.9). Catalysed by uracil phosphoribosyltransferase: TrAFT101_011618 (36609157), FUR1 (36617343).
- Uridine => UMP. ATP + Uridine <=> ADP + UMP (R00964, EC 2.7.1.48). Catalysed by uridine kinase: TrAFT101_005135 (36614039).
- Uridine => UMP. GTP + Uridine <=> GDP + UMP (R00968, EC 2.7.1.48). Catalysed by uridine kinase: TrAFT101_005135.
- Uridine => Uracil. Uridine + H2O <=> Uracil + D-Ribose (R01080, EC 3.2.2.3). Catalysed by uridine nucleosidase: TrAFT101_007581 (36610308).
- Cytidine => CMP. ATP + Cytidine <=> ADP + CMP (R00513, EC 2.7.1.48). Catalysed by uridine kinase: TrAFT101_005135.
- CMP <=> CDP. ATP + CMP <=> ADP + CDP (R00512, EC 2.7.4.14). Catalysed by UMP-CMP kinase: TrAFT101_002453, URA6.
- Cytidine => CMP. GTP + Cytidine <=> GDP + CMP (R00517, EC 2.7.1.48). Catalysed by uridine kinase: TrAFT101_005135.
- Cytidine => Uridine. Cytidine + H2O <=> Uridine + Ammonia (R01878, EC 3.5.4.5). Catalysed by cytidine deaminase: TrAFT101_003917 (36615630).
- dCMP => dUMP. dCMP + H2O <=> dUMP + Ammonia (R01663, EC 3.5.4.12). Catalysed by dCMP deaminase: TrAFT101_006065 (36608563).
- dUMP => dUDP. ATP + dUMP <=> ADP + dUDP (R02098, EC 2.7.4.9). Catalysed by dTMP kinase: TrAFT101_008315.
- dUMP => Deoxyuridine. dUMP + H2O <=> Deoxyuridine + Orthophosphate (R02102, EC 3.1.3.89). Catalysed by 5'-deoxynucleotidase: TrAFT101_009728.
- dCMP => Deoxycytidine. dCMP + H2O <=> Deoxycytidine + Orthophosphate (R01664, EC 3.1.3.89). Catalysed by 5'-deoxynucleotidase: TrAFT101_009728.
- dCMP <=> dCDP. ATP + dCMP <=> ADP + dCDP (R01665, EC 2.7.4.14). Catalysed by UMP-CMP kinase: TrAFT101_002453, URA6.
- Deoxycytidine => Deoxyuridine. Deoxycytidine + H2O <=> Deoxyuridine + Ammonia (R02485, EC 3.5.4.5). Catalysed by cytidine deaminase: TrAFT101_003917.
- dTMP => Thymidine. dTMP + H2O <=> Thymidine + Orthophosphate (R01569, EC 3.1.3.89). Catalysed by 5'-deoxynucleotidase: TrAFT101_009728.
- dTTP => dTMP. dTTP + H2O <=> dTMP + Diphosphate (R11323, EC 3.6.1.-). Catalysed by nucleoside triphosphate pyrophosphatase: TrAFT101_005599 (36609270).
- Adenosine <=> AMP. ATP + Adenosine <=> ADP + AMP (R00185, EC 2.7.1.20). Catalysed by adenosine kinase: TrAFT101_001859 (36616138).
- UTP => UMP. UTP + H2O <=> UMP + Diphosphate (R00662, EC 3.6.1.-). Catalysed by nucleoside triphosphate pyrophosphatase: TrAFT101_005599.
- CTP => CMP. CTP + H2O <=> CMP + Diphosphate (R00515, EC 3.6.1.-). Catalysed by nucleoside triphosphate pyrophosphatase: TrAFT101_005599.
- XTP => Xanthosine 5'-phosphate. XTP + H2O <=> Xanthosine 5'-phosphate + Diphosphate (R02720, EC 3.6.1.66). Catalysed by XTP/dITP diphosphohydrolase: TrAFT101_009060 (36617419).
- dIDP <=> dITP. ATP + dIDP <=> ADP + dITP (R03530, EC 2.7.4.6). Catalysed by nucleoside-diphosphate kinase: NDK1.
- dITP => 2'-Deoxyinosine 5'-phosphate. dITP + H2O <=> 2'-Deoxyinosine 5'-phosphate + Diphosphate (R03531, EC 3.6.1.66). Catalysed by XTP/dITP diphosphohydrolase: TrAFT101_009060.
- 2'-Deoxyinosine 5'-phosphate => Deoxyinosine. 2'-Deoxyinosine 5'-phosphate + H2O <=> Deoxyinosine + Orthophosphate (R12958, EC 3.1.3.89). Catalysed by 5'-deoxynucleotidase: TrAFT101_009728.
- IDP <=> ITP. ATP + IDP <=> ADP + ITP (R00722, EC 2.7.4.6). Catalysed by nucleoside-diphosphate kinase: NDK1.
- dAMP <=> dADP. ATP + dAMP <=> ADP + dADP (R01547, EC 2.7.4.3). Catalysed by adenylate kinase: ADK1; adenylate kinase: TrAFT101_009077.
- dAMP => Deoxyadenosine. dAMP + H2O <=> Deoxyadenosine + Orthophosphate (R02088, EC 3.1.3.89). Catalysed by 5'-deoxynucleotidase: TrAFT101_009728.
- Deoxyadenosine => Deoxyinosine. Deoxyadenosine + H2O <=> Deoxyinosine + Ammonia (R02556, EC 3.5.4.4). Catalysed by adenosine deaminase CECR1: TrAFT101_006607, TrAFT101_006971, TrAFT101_010593.

Modules complete in this genome
- Adenine ribonucleotide biosynthesis, IMP => ADP,ATP (M00049)
- Guanine ribonucleotide biosynthesis, IMP => GDP,GTP (M00050)
- Pyrimidine ribonucleotide biosynthesis, UMP => UDP/UTP,CDP/CTP (M00052)
- Deoxyribonucleotide biosynthesis, ADP/GDP/CDP/UDP => dATP/dGTP/dCTP/dUTP (M00053)
- Pyrimidine deoxyribonucleotide biosynthesis, UDP => dTTP (M00938)
